ecoli (jotech/gapseq): MQL6-NADH-OXIDO
Organism: an organism or community that the file does not name
9 reactions and 6 genes.

reaction | equation | compartment | EC | gene rule | PMID
rxn05747_c0: quinone reductase | H+ + NADH + Menaquinone 7 => NAD + mql7 | cytosol | 7.1.1.2 | NP_414588.1 or NP_415139.2 or NP_415524.1 or NP_417810.1 or NP_418169.1 or NP_418632.1 | -
rxn07251_c0: NADH:quinone oxidoreductase | H+ + NADH + Chinone => NAD + Quinol | cytosol | 1.6.5.2 | NP_414588.1 or NP_415524.1 or NP_417810.1 or NP_418169.1 or NP_418632.1 | -
rxn08976_c0: quinone reductase | H+ + NADH + 2-Demethylmenaquinone 8 => NAD + 2-Demethylmenaquinol 8 | cytosol | 7.1.1.2 | NP_414588.1 or NP_415139.2 or NP_415524.1 or NP_417810.1 or NP_418169.1 or NP_418632.1 | -
rxn08977_c0: quinone reductase | H+ + NADPH + Ubiquinone-8 => NADP + Ubiquinol-8 | cytosol | 1.6.5.2 | NP_414588.1 or NP_415524.1 or NP_417810.1 or NP_418169.1 or NP_418632.1 | -
rxn08979_c0: quinone reductase | H+ + NADPH + 2-Demethylmenaquinone 8 => NADP + 2-Demethylmenaquinol 8 | cytosol | 1.6.5.2 | NP_414588.1 or NP_415524.1 or NP_417810.1 or NP_418169.1 or NP_418632.1 | -
rxn10995_c0: quinone reductase | H+ + NADPH + Menaquinone6 => NADP + Menaquinol6 | cytosol | 1.6.5.2 | NP_414588.1 or NP_415524.1 or NP_417810.1 or NP_418169.1 or NP_418632.1 | -
rxn36796_c0: quinone reductase | H+ + NADPH + 2-demethylmenaquinone-6 => NADP + 2-[(2E,6E,10E,14E,18E)-3,7,11,15,19,23-hexamethyltetracosa-2,6,10,14,18,22-hexaen-1-yl]naphthalene-1,4-diol | cytosol | 1.6.5.2 | NP_414588.1 or NP_415524.1 or NP_417810.1 or NP_418169.1 or NP_418632.1 | -
rxn36797_c0: quinone reductase | H+ + NADH + 2-demethylmenaquinone-6 => NAD + 2-[(2E,6E,10E,14E,18E)-3,7,11,15,19,23-hexamethyltetracosa-2,6,10,14,18,22-hexaen-1-yl]naphthalene-1,4-diol | cytosol | 1.6.5.2 | NP_414588.1 or NP_415524.1 or NP_417810.1 or NP_418169.1 or NP_418632.1 | -
rxn36810_c0: quinone reductase | H+ + NADH + Menaquinone6 => NAD + Menaquinol6 | cytosol | 1.6.5.2 | NP_414588.1 or NP_415524.1 or NP_417810.1 or NP_418169.1 or NP_418632.1 | -

Genes: NP_414588.1, NP_415139.2, NP_415524.1, NP_417810.1, NP_418169.1, NP_418632.1